One subsystem of Lactobacillus johnsonii strain UMNLJ21 (Tjmoutinho/Lactobacillus), a genome-scale metabolic model of Lactobacillus johnsonii: 3 reactions and 2 genes.
The model file names no subsystems; reactions are grouped by the subsystem or pathway that their identifiers have in BiGG, VMH, KEGG or MetaCyc, so a group may be only a fragment of its pathway.

reaction | equation | compartment | EC | gene rule | PMID
L-glutamate 5-semialdehyde dehydratase (spontaneous) | L-Glutamate5-semialdehyde → H2O + H+ + 1-Pyrroline-5-carboxylate | cytosol | - | - | -
N2-Acetyl-L-ornithine amidohydrolase | H2O + N-Acetylornithine ⇌ Acetate + Ornithine | cytosol | 3.5.1.14, 3.5.1.16 | 33959_._307_._peg_._1377 | -
L-ornithine carboxy-lyase (putrescine-forming) | Ornithine + H+ → CO2 + Putrescine | cytosol | 4.1.1.17 | 33959_._307_._peg_._65 | -

Subsystem: Arginine and proline metabolism